Pyruvate metabolism in Enterococcus faecium E1644
Subsystem of AGORA2 Enterococcus faecium E1644, a genome-scale metabolic model of Enterococcus faecium E1644, version 2.01. It holds 18 reactions and 21 genes.

1. acetaldehyde dehydrogenase (acetylating) (ACALD), EC 1.2.1.10
   Acetaldehyde + Coenzyme A + Nicotinamide adenine dinucleotide ⇌ Acetyl-CoA + proton + Nicotinamide adenine dinucleotide - reduced  (cytosol)
   Genes: OM3_RS07530
   MetaNetX MNXR353

2. Acetyl-CoA:carbon-dioxide ligase (ADP-forming) (ACCOACL), EC 6.4.1.2
   Acetyl-CoA + Carboxybiotin-carboxyl-carrier protein → Holocarboxylase (biotin covalent bound to Lys residue of apoC) + Malonyl-CoA  (cytosol)
   Genes: OM3_RS10815 and OM3_RS10820
   MetaNetX MNXR48676

3. Pyruvate-flavodoxin oxidoreductase (EC 1.2.7.-) (POR4), EC 1.2.7.1
   Acetyl-CoA + Carbon dioxide + Reduced ferredoxin ⇌ Coenzyme A + Oxidized ferredoxin + proton + Pyruvate  (cytosol)
   Genes: OM3_RS14025
   MetaNetX MNXR84837

4. D-Lactate Dehydrogenase (LDH_D), EC 1.1.1.28
   D-lactate + Nicotinamide adenine dinucleotide ⇌ proton + Nicotinamide adenine dinucleotide - reduced + Pyruvate  (cytosol)
   Genes: OM3_RS11890 or OM3_RS20295
   Rhea 16372; KEGG R00704; MetaNetX MNXR101037

5. pyruvate formate lyase (PFL), EC 2.3.1.54
   Coenzyme A + Pyruvate → Acetyl-CoA + Formate  (cytosol)
   Genes: OM3_RS11730 or (OM3_RS19895 or OM3_RS11735)
   MetaNetX MNXR4175

6. phosphotransacetylase (PTAr), EC 2.3.1.8
   Acetyl-CoA + hydrogenphosphate ⇌ Acetyl phosphate + Coenzyme A  (cytosol)
   Genes: OM3_RS09420
   MetaNetX MNXR4502

7. acetate kinase (ACKr), EC 2.7.2.1
   Acetate + ATP ⇌ Acetyl phosphate + ADP  (cytosol)
   Genes: OM3_RS17660
   MetaNetX MNXR390

8. pyruvate oxidase (PYROX), EC 1.2.3.3
   proton + O2 + hydrogenphosphate + Pyruvate → Acetyl phosphate + Carbon dioxide + Hydrogen peroxide  (cytosol)
   Genes: OM3_RS06625
   MetaNetX MNXR4372

9. alcohol dehydrogenase (glycerol) (ALCD19), EC 1.1.1.1
   D-Glyceraldehyde + proton + Nicotinamide adenine dinucleotide - reduced ⇌ Glycerol + Nicotinamide adenine dinucleotide  (cytosol)
   Genes: OM3_RS16605 or OM3_RS07530
   MetaNetX MNXR68334

10. Dihydroxyacetone phosphotransferase (DHAPT), EC 2.7.1.121
   glycerone + Phosphoenolpyruvate → Dihydroxyacetone phosphate + Pyruvate  (cytosol)
   Genes: OM3_RS08095 or OM3_RS08095 or OM3_RS08105 or OM3_RS08100
   MetaNetX MNXR1539

11. Methylglyoxal Synthase (MGSA), EC 4.2.3.3
   Dihydroxyacetone phosphate → methylglyoxal + hydrogenphosphate  (cytosol)
   Genes: OM3_RS16475
   Rhea 17940; KEGG R01016; MetaNetX MNXR101551

12. Lactoylglutathione Lyase (LGTHL), EC 4.4.1.5
   Reduced glutathione + methylglyoxal → (R)-S-lactoylglutathionate(1-)  (cytosol)
   Genes: OM3_RS15655
   Rhea 19072; KEGG R02530; MetaNetX MNXR100355

13. Hydroxyacylglutathione Hydrolase (GLYOX), EC 3.1.2.6
   Water + (R)-S-lactoylglutathionate(1-) → Reduced glutathione + proton + D-lactate  (cytosol)
   Genes: OM3_RS12255
   Rhea 25248; KEGG R01736; MetaNetX MNXR100353

14. D-Lactate dehydrogenase irreversible (D_LACD), EC 1.1.2.4, 1.1.2.5
   2 Ferricytochrome c + D-lactate → 2 Ferrocytochrome C + 2 proton + Pyruvate  (cytosol)
   Genes: OM3_RS11890 or OM3_RS20295
   MetaNetX MNXR68632

15. D-lactate dehydrogenase (LDH_D2), EC 1.1.2.4
   D-lactate + Ubiquinone-8 → Pyruvate + Ubiquinol-8  (cytosol)
   Genes: OM3_RS11890 or OM3_RS20295
   MetaNetX MNXR69308

16. L-Lactate dehydrogenase, irreversible (L_LACD)
   2 Ferricytochrome c + L-lactate → 2 Ferrocytochrome C + 2 proton + Pyruvate  (cytosol)
   Genes: OM3_RS12880 or OM3_RS18345

17. L-Lactate dehydrogenase (ubiquinone) (L_LACD2), EC 1.1.2.3
   L-lactate + Ubiquinone-8 → Pyruvate + Ubiquinol-8  (cytosol)
   Genes: OM3_RS18345 or OM3_RS12880
   MetaNetX MNXR55668

18. L-Lactate dehydrogenase (menaquinone) (L_LACD3), EC 1.1.2.3
   L-lactate + Menaquinone 8 → Menaquinol 8 + Pyruvate  (cytosol)
   Genes: OM3_RS18345 or OM3_RS12880
   MetaNetX MNXR69304